D-Tagatose and Galactitol Utilization in Salmonella enterica subsp. enterica serovar Typhimurium str. LT2
Subsystem of Salmonella_typhimurium_LT2_SEED_model (yw595/SEED), a genome-scale metabolic model of Salmonella enterica subsp. enterica serovar Typhimurium str. LT2. It holds 3 reactions and 5 genes.

reaction | equation | compartment | EC | gene rule | PMID
Galactitol-1-phosphate:NAD oxidoreductase | NAD + Galactitol 1-phosphate <=> NADH + H+ + D-Tagatose 6-phosphate | cytosol | 1.1.1.-, 1.1.1.251 | peg.3150 | -
ATP:D-tagatose-6-phosphate 1-phosphotransferase | ATP + D-Tagatose 6-phosphate <=> ADP + D-Tagatose 1,6-biphosphate | cytosol | 2.7.1.144 | (peg.2130) or (peg.3146) or (peg.3916) | -
D-Tagatose 1,6-bisphosphate triosephosphate lyase | D-Tagatose 1,6-biphosphate <=> Glycerone-phosphate + Glyceraldehyde3-phosphate | cytosol | 4.1.2.40 | peg.3142 | -

Genes: peg.2130, peg.3146, peg.3916, peg.3150, peg.3142